Path2Models BMID000000140466: Carbon fixation pathways in prokaryotes
Organism: Macaca mulatta
27 reactions and 61 genes.
The model assigns no subsystems; reactions are grouped by the KEGG pathway of their KEGG reaction, so a group may be only a fragment of its pathway. Arrows are two-way because the pipeline did not curate directions.

1. Succinate:CoA ligase (ADP-forming) (MNXR4958_i), EC 6.2.1.4, 6.2.1.5
   ADP + phosphate + succinyl-CoA(5-) <-> CoA + succinate(2-) + ATP  (intracellular)
   Genes: SUCLG1 or SUCLG2 or SUCLA2
   KEGG R00405

2. Succinate:(acceptor) oxidoreductase (MNXR55430_i), EC 1.3.5.1, 1.3.99.1
   H(+) + succinate(2-) + FAD <-> H(+) + FADH2 + fumarate(2-)  (intracellular)
   Genes: SDHB or 700693 or LOC702309 or LOC704336 or SDHA or LOC711326 or SDHC or 723442
   KEGG R00408

3. (S)-malate hydro-lyase (fumarate-forming) (MNXR2338_i), EC 4.2.1.2
   H2O + fumarate(2-) <-> (S)-malate  (intracellular)
   Genes: FH
   KEGG R01082

4. (S)-malate:NAD+ oxidoreductase (MNXR3464_i), EC 1.1.1.299, 1.1.1.37, 1.1.1.38
   H(+) + NADH(2-) + oxaloacetate <-> NAD(+) + (S)-malate  (intracellular)
   Genes: MDH1 or MDH2
   KEGG R00342

5. (S)-3-Hydroxybutanoyl-CoA:NAD+ oxidoreductase (MNXR2899_i), EC 1.1.1.157, 1.1.1.211, 1.1.1.35
   H(+) + NADH(2-) + acetoacetyl-CoA(4-) <-> (S)-3-hydroxybutanoyl-CoA(4-) + NAD(+)  (intracellular)
   Genes: HADH or EHHADH
   KEGG R01975

6. (S)-3-Hydroxybutanoyl-CoA hydro-lyase (MNXR1863_i), EC 4.2.1.-, 4.2.1.116, 4.2.1.17, 4.2.1.55
   H2O + crotonoyl-CoA(4-) <-> (S)-3-hydroxybutanoyl-CoA(4-)  (intracellular)
   Genes: HADHA or EHHADH or ECHS1
   KEGG R03026

7. 5-methyltetrahydrofolate:NAD+ oxidoreductase (MNXR3644_i), EC 1.5.1.20
   H(+) + NADH(2-) + (6R)-5,10-methylenetetrahydrofolate <-> 5-methyltetrahydrofolate(2-) + NAD(+)  (intracellular)
   Genes: MTHFR
   KEGG R07168

8. isocitrate hydro-lyase (cis-aconitate-forming) (MNXR30609_i), EC 4.2.1.3
   H2O + cis-aconitate(3-) <-> isocitrate(3-)  (intracellular)
   Genes: ACO1 or ACO2
   KEGG R01900

9. Isocitrate:NADP+ oxidoreductase (decarboxylating) (MNXR31729_i), EC 1.1.1.42
   CO(2) + 2-oxoglutarate + NADPH <-> NADP(+) + isocitrate(3-)  (intracellular)
   Genes: IDH2 or IDH1 or IDH3A or IDH3G or IDH3B
   KEGG R00267

10. 3-oxopropanoate:NADP+ oxidoreductase (CoA-malonylating) (MNXR8994_i), EC 1.2.1.-, 1.2.1.18, 1.2.1.75
   H(+) + malonyl-CoA(5-) + NADPH <-> CoA + 3-oxopropanoate + NADP(+)  (intracellular)
   Genes: ALDH6A1
   KEGG R00740

11. 5,10-methylenetetrahydrofolate:NADP+ oxidoreductase (MNXR3642_i), EC 1.5.1.5
   (6R)-5,10-methylenetetrahydrofolate + NADP(+) <-> (6R)-5,10-methenyltetrahydrofolate + NADPH  (intracellular)
   Genes: MTHFD1 or MTHFD2L
   KEGG R01220

12. 5,10-Methenyltetrahydrofolate 5-hydrolase (decyclizing) (MNXR3641_i), EC 3.5.4.9, 6.3.4.3
   H2O + (6R)-5,10-methenyltetrahydrofolate <-> H(+) + 10-formyltetrahydrofolate(2-)  (intracellular)
   Genes: MTHFD2L or MTHFD1
   KEGG R01655

13. Formate:tetrahydrofolate ligase (ADP-forming) (MNXR2319_i), EC 3.5.4.9, 6.3.4.3
   ATP + formate + (6S)-5,6,7,8-tetrahydrofolate <-> 10-formyltetrahydrofolate(2-) + ADP + phosphate  (intracellular)
   Genes: MTHFD1L or MTHFD1 or ATIC or GART
   KEGG R00943

14. citrate hydro-lyase (cis-aconitate-forming) (MNXR443_i), EC 4.2.1.3, 4.2.1.4
   H2O + cis-aconitate(3-) <-> citrate  (intracellular)
   Genes: ACO1 or ACO2
   KEGG R01325

15. acetyl-CoA:oxaloacetate C-acetyltransferase [(pro-S)-carboxymethyl-forming, ADP-phosphorylating] (MNXR389_i), EC 2.3.3.8, 4.1.3.6
   CoA + citrate + ATP <-> acetyl-CoA(4-) + oxaloacetate + ADP + phosphate  (intracellular)
   Genes: ACLY or CS
   KEGG R00352

16. Acetate:CoA ligase (AMP-forming) (MNXR453_i), EC 6.2.1.1
   diphosphate(3-) + AMP + acetyl-CoA(4-) <-> CoA + acetate + ATP  (intracellular)
   Genes: ACSS1 or ACSS2
   KEGG R00235

17. Acetyl-CoA:acetyl-CoA C-acetyltransferase (MNXR341_i), EC 2.3.1.16, 2.3.1.9
   CoA + acetoacetyl-CoA(4-) <-> 2 acetyl-CoA(4-)  (intracellular)
   Genes: ACAT1 or LOC708750
   KEGG R00238

18. Acetyl-CoA:carbon-dioxide ligase (ADP-forming) (MNXR358_i), EC 6.4.1.2
   H(+) + malonyl-CoA(5-) + ADP + phosphate <-> acetyl-CoA(4-) + ATP + bicarbonate  (intracellular)
   Genes: ACACB or ACACA
   KEGG R00742

19. Pyruvate:carbon-dioxide ligase (ADP-forming) (MNXR4112_i), EC 6.4.1.1
   pyruvate + ATP + bicarbonate <-> H(+) + oxaloacetate + ADP + phosphate  (intracellular)
   Genes: PC
   KEGG R00344

20. phosphate:oxaloacetate carboxy-lyase (adding phosphate;phosphoenolpyruvate-forming) (MNXR4381_i), EC 4.1.1.31
   H(+) + oxaloacetate + phosphate <-> CO(2) + H2O + phosphoenolpyruvate  (intracellular)
   Genes: PCK1 or PCK2
   KEGG R00345

21. pyruvate:ferredoxin 2-oxidoreductase (CoA-acetylating) (MNXR56605_i), EC 1.2.7.-, 1.2.7.1
   H(+) + CO(2) + reduced ferredoxin + acetyl-CoA(4-) <-> CoA + oxidized ferredoxin + pyruvate  (intracellular)
   Genes: PDHA1 or PDHB or DLD or PDHA2 or DLAT or LOC713467 or PDHX or LOC719277
   KEGG R01196

22. 2-oxoglutarate:ferredoxin oxidoreductase (decarboxylating) (MNXR3972_i), EC 1.2.7.3
   2 H(+) + CO(2) + 2 reduced ferredoxin + succinyl-CoA(5-) <-> CoA + 2 oxidized ferredoxin + 2-oxoglutarate  (intracellular)
   Genes: OGDH or DLD or DLST or OGDHL
   KEGG R01197

23. ATP:pyruvate,water phosphotransferase (MNXR4414_i), EC 2.7.9.2
   H2O + pyruvate + ATP <-> 2 H(+) + AMP + phosphoenolpyruvate + phosphate  (intracellular)
   Genes: PKM or LOC710798 or PKLR
   KEGG R00199

24. Propanoyl-CoA:carbon-dioxide ligase (ADP-forming) (MNXR4384_i), EC 6.4.1.3
   H(+) + (S)-methylmalonyl-CoA(5-) + ADP + phosphate <-> ATP + bicarbonate + propionyl-CoA(4-)  (intracellular)
   Genes: PCCA or PCCB
   KEGG R01859

25. (R)-Methylmalonyl-CoA CoA-carbonylmutase (MNXR3604_i), EC 5.4.99.2
   succinyl-CoA(5-) <-> (R)-methylmalonyl-CoA(5-)  (intracellular)
   Genes: MMUT
   KEGG R00833

26. Methylmalonyl-CoA epimerase (MNXR3601_i), EC 5.1.99.1
   (R)-methylmalonyl-CoA(5-) <-> (S)-methylmalonyl-CoA(5-)  (intracellular)
   Genes: MCEE
   KEGG R02765

27. 3-Hydroxypropionyl-CoA hydro-lyase (MNXR4458_i), EC 4.2.1.116, 4.2.1.17
   H2O + acryloyl-CoA(4-) <-> 3-hydroxypropanoyl-CoA(4-)  (intracellular)
   Genes: HADHA or EHHADH or ECHS1
   KEGG R03045